Tryptophan metabolism in an organism or community that the file does not name
Subsystem of Skeletal Muscle ['T1(81384)'] (ACabbia/tissueModels-distance), a genome-scale metabolic model of an organism or community that the file does not name. It holds 7 reactions and 15 genes.
The model file names no subsystems; reactions are grouped by the subsystem or pathway that their identifiers have in BiGG, VMH, KEGG or MetaCyc, so a group may be only a fragment of its pathway.

1. 5-Hydroxyindoleacetaldehyde:oxygen oxidoreductase (5HOXINDACTO2OX), EC 1.2.3.1
   (5-hydroxyindol-3-yl)acetaldehyde + water + dioxygen → (5-hydroxyindol-3-yl)acetic acid + hydrogen peroxide + proton  (cytoplasm)
   Genes: HGNC:553

2. 3-hydroxyacyl-CoA dehydrogenase (acetoacetyl-CoA) (mitochondria) (HACD1m), EC 1.1.1.35
   acetoacetyl-CoA(4-) + proton + NADH(2-) ⇌ (S)-3-hydroxybutanoyl-CoA(4-) + NAD(1-)  (mitochondrion)
   Genes: HGNC:4799 or HGNC:4800 or (HGNC:4801 and HGNC:4803)

3. 3-hydroxyacyl-CoA dehydratase (3-hydroxybutanoyl-CoA) (mitochondria) (ECOAH1m), EC 4.2.1.150, 4.2.1.17, 4.2.1.55
   (S)-3-hydroxybutanoyl-CoA(4-) ⇌ crotonoyl-CoA(4-) + water  (mitochondrion)
   Genes: HGNC:3151 or (HGNC:4801 and HGNC:4803) or HGNC:890

4. 3-hydroxyacyl-CoA dehydrogenase (acetoacetyl-CoA) (peroxisome) (HACD1x), EC 1.1.1.35
   acetoacetyl-CoA(4-) + proton + NADH(2-) ⇌ (S)-3-hydroxybutanoyl-CoA(4-) + NAD(1-)  (peroxisome)
   Genes: HGNC:3247 or HGNC:5213

5. 3-hydroxyacyl-CoA dehydratase (3-hydroxybutanoyl-CoA) (perioxisome) (ECOAH1x), EC 4.2.1.150, 4.2.1.17, 4.2.1.55
   (S)-3-hydroxybutanoyl-CoA(4-) ⇌ crotonoyl-CoA(4-) + water  (peroxisome)
   Genes: HGNC:3149 or HGNC:3247

6. L-Tryptophan,tetrahydrobiopterin:oxygen oxidoreductase (5-hydroxylating) (TRPHYDRO2)
   dioxygen + 5,6,7,8-tetrahydrobiopterin + L-tryptophan → 5-hydroxy-L-tryptophan + 4a-hydroxytetrahydrobiopterin  (cytoplasm)
   Genes: HGNC:12008 or HGNC:20692

7. RE2443 (RE2443M)
   3-hydroxykynurenine-O-beta-D-glucoside + glutathionate(1-) ⇌ glutathionyl-3-hydroxykynurenine glucoside + water  (mitochondrion)
   Genes: HGNC:16906 or HGNC:4643 or HGNC:7061

Genes: HGNC:553, HGNC:3151, HGNC:4801, HGNC:4803, HGNC:890, HGNC:3149, HGNC:3247, HGNC:4799, HGNC:4800, HGNC:5213, HGNC:12008, HGNC:20692, HGNC:16906, HGNC:4643, HGNC:7061